Organism: Homo sapiens
Category: Metabolic

Description
A triglyceride (TG, triacylglycerol, TAG, or triacylglyceride) is an ester derived from glycerol and three fatty acids. Triglycerides are the main constituents of body fat in humans and other animals, as well as vegetable fat. They are also present in the blood to enable the bidirectional transference of adipose fat and blood glucose from the liver, and are a major component of human skin oils. (Wikipedia) De novo biosynthesis of triglycerides is also known as the phosphatidic acid pathway, and it is mainly associated with the liver and adipose tissue. All membrane-localized enzymes are coloured dark green in the image. First, dihydroxyacetone phosphate (or glycerone phosphate) from glycolysis is used by the cytosolic enzyme glycerol-3-phosphate dehydrogenase [NAD(+)] to synthesize sn-glycerol 3-phosphate. Second, the mitochondrial outer membrane enzyme glycerol-3-phosphate acyltransferase esterifies an acyl-group to the sn-1 position of sn-glycerol 3-phosphate to form 1-acyl-sn-glycerol 3-phosphate (lysophosphatidic acid or LPA). The next three steps are localized to the endoplasmic reticulum membrane. The enzyme 1-acyl-sn-glycerol-3-phosphate acyltransferase converts LPA into phosphatidic acid (1,2-diacyl-sn-glycerol 3-phosphate) by esterifying an acyl-group to the sn-2 position of the glycerol backbone. Next, magnesium-dependent phosphatidate phosphatase catalyzes the conversion of phosphatidic acid into diacylglycerol. Last, the enzyme diacylglycerol O-acyltransferase synthesizes triacylglycerol from diacylglycerol and a fatty acyl-CoA.

Steps
1. NADH + Dihydroxyacetone phosphate + Hydrogen Ion => NAD + Glycerol 3-phosphate; catalysed by Glycerol-3-phosphate dehydrogenase [NAD(+)], cytoplasmic (GPD1)
2. Anteisoheneicosanoyl-CoA + Glycerol 3-phosphate => Coenzyme A + LPA(a-21:0/0:0); catalysed by Glycerol-3-phosphate acyltransferase 1, mitochondrial (GPAM)
3. Docosanoyl-CoA + LPA(a-21:0/0:0) => Coenzyme A + PA(a-21:0/22:0); catalysed by 1-acyl-sn-glycerol-3-phosphate acyltransferase alpha (AGPAT1)
4. Water + PA(a-21:0/22:0) => DG(a-21:0/22:0/0:0) + Phosphate; catalysed by Phosphatidate phosphatase LPIN1 (LPIN1)
5. Isodocosanoyl-CoA + DG(a-21:0/22:0/0:0) => Coenzyme A + TG(a-21:0/22:0/i-22:0); catalysed by Diacylglycerol O-acyltransferase 1 (DGAT1)

Linked pathways
Glycolysis via Dihydroxyacetone phosphate

Proteins
Glycerol-3-phosphate acyltransferase 1, mitochondrial (GPAM, Q9HCL2); Glycerol-3-phosphate dehydrogenase [NAD(+)], cytoplasmic (GPD1, P21695); 1-acyl-sn-glycerol-3-phosphate acyltransferase alpha (AGPAT1, Q99943); Diacylglycerol O-acyltransferase 1 (DGAT1, O75907); Phosphatidate phosphatase LPIN1 (LPIN1, Q14693)

Metabolites
Anteisoheneicosanoyl-CoA; Coenzyme A; DG(a-21:0/22:0/0:0); Dihydroxyacetone phosphate; Docosanoyl-CoA; Glycerol 3-phosphate; Hydrogen Ion; Isodocosanoyl-CoA; LPA(a-21:0/0:0); NAD; NADH; PA(a-21:0/22:0); Phosphate; TG(a-21:0/22:0/i-22:0); Water

References
PMID 18238778, PMID 21873652, PMID 16214399, PMID 8944226, PMID 24549054, PMID 7772607, PMID 14702039, PMID 17974005

Pathway: De Novo Triacylglycerol Biosynthesis TG(a-21:0/22:0/i-22:0) (SMP0038211, PW039115)